Lysine biosynthesis in Bacteroides nordii (metagenomic species pangenome msp_0054)
Subsystem of Gut microbiome atlas model msp_0054, a genome-scale metabolic model of Bacteroides nordii (metagenomic species pangenome msp_0054). It holds 14 reactions.
The model file names no subsystems; reactions are grouped by the subsystem or pathway that their identifiers have in BiGG, VMH, KEGG or MetaCyc, so a group may be only a fragment of its pathway.

1. N6-Acetyl-LL-2,6-diaminoheptanedioate amidohydrolase (rxn01972), EC 3.5.1.47
   H2O + N-acetyl-LL-2,6-diaminopimelate => Acetate + LL-2,6-Diaminopimelate  (cytosol)

2. N-Succinyl-LL-2,6-diaminoheptanedioate amidohydrolase (rxn01973), EC 3.5.1.18
   H2O + N-Succinyl-L-2,6-diaminopimelate <=> Succinate + LL-2,6-Diaminopimelate  (cytosol)

3. LL-2,6-Diaminoheptanedioate 2-epimerase (rxn01974), EC 5.1.1.7
   LL-2,6-Diaminopimelate <=> meso-2,6-Diaminopimelate  (cytosol)

4. meso-2,6-Diaminoheptanedioate carboxy-lyase (rxn00313), EC 4.1.1.20
   H+ + meso-2,6-Diaminopimelate => CO2 + L-Lysine  (cytosol)

5. N6-(L-1,3-Dicarboxypropyl)-L-lysine:NAD+ oxidoreductase (rxn00510), EC 1.5.1.7
   NADH + 2-Oxoglutarate + L-Lysine + H+ => H2O + NAD + Saccharopine  (cytosol)

6. meso-2,6-diaminoheptanedioate:NADP+ oxidoreductase (deaminating) (rxn01991), EC 1.4.1.16
   H2O + NADP + meso-2,6-Diaminopimelate <=> NADPH + NH3 + H+ + L-2-Amino-6-oxopimelate  (cytosol)

7. UDP-N-acetylmuramoyl-L-alanyl-D-glutamate:meso-2,6- (rxn02011), EC 6.3.2.13
   ATP + meso-2,6-Diaminopimelate + UDP-N-acetylmuramoyl-L-alanyl-D-glutamate => ADP + Phosphate + H+ + UDP-N-acetylmuramoyl-L-alanyl-D-gamma-glutamyl-meso-2-6-diaminopimelate  (cytosol)

8. UDP-N-acetylmuramoyl-L-alanyl-D-glutamyl-meso-2,6- (rxn03164), EC 6.3.2.10, 6.3.2.15
   ATP + Ala-Ala + UDP-N-acetylmuramoyl-L-alanyl-D-gamma-glutamyl-meso-2-6-diaminopimelate => ADP + Phosphate + H+ + UDP-N-acetylmuramoyl-L-alanyl-D-glutamyl-6-carboxy-L-lysyl-D-alanyl- D-alanine  (cytosol)

9. LL-2,6-diaminoheptanedioate:2-oxoglutarate aminotransferase (rxn07441), EC 2.6.1.83
   2-Oxoglutarate + LL-2,6-Diaminopimelate => H2O + L-Glutamate + H+ + tetrahydrodipicolinate  (cytosol)

10. Acetyl-L,L-diaminopimelate aminotransferase (rxn03086), EC 2.6.1.-
   2-Oxoglutarate + N-acetyl-LL-2,6-diaminopimelate <=> L-Glutamate + L-2-Acetamido-6-oxopimelate  (cytosol)

11. N-Succinyl-L-2,6-diaminoheptanedioate:2-ocoglytarate (rxn03087), EC 2.6.1.17
   2-Oxoglutarate + N-Succinyl-L-2,6-diaminopimelate <=> L-Glutamate + N-Succinyl-L-2-amino-6-oxopimelate  (cytosol)

12. Acetyl-CoA:L-2,3,4,5-tetrahydrodipicolinate N2-acetyltransferase (rxn03030), EC 2.3.1.89
   H2O + Acetyl-CoA + tetrahydrodipicolinate <=> CoA + L-2-Acetamido-6-oxopimelate  (cytosol)

13. 2,3,4,5-Tetrahydrodipicolinate:NAD+ oxidoreductase (rxn02928), EC 1.3.1.26
   NAD + tetrahydrodipicolinate <=> NADH + H+ + Dihydrodipicolinate  (cytosol)

14. 2,3,4,5-Tetrahydrodipicolinate:NADP+ oxidoreductase (rxn02929), EC 1.3.1.26
   NADP + tetrahydrodipicolinate <=> NADPH + H+ + Dihydrodipicolinate  (cytosol)